One subsystem of MGYG000313261.gff (ParkinsonLab/ChickenGIT_modeling), a genome-scale metabolic model of an organism or community that the file does not name: 43 reactions and 2 genes.

reaction | equation | compartment | EC | gene rule | PMID
2,5-dioxopentanoate:NADP+ 5-oxidoreductase | H2O + NADP + 2,5-Dioxopentanoate <-> 2 H+ + NADPH + 2-Oxoglutarate | cytosol | 1.2.1.3, 1.1.1.70 | MGYG000313261_28_11384_9966 | -
Ethanol:NAD+ oxidoreductase | NAD + Ethanol <-> H+ + NADH + Acetaldehyde | cytosol | 1.1.1.1 | MGYG000313261_28_13721_12576 | -
Acetaldehyde:NAD+ oxidoreductase | H2O + NAD + Acetaldehyde -> 2 H+ + NADH + Acetate | cytosol | 1.2.1.3, 1.1.1.70 | MGYG000313261_28_11384_9966 | -
Acetate:CoA ligase (AMP-forming) | ATP + CoA + Acetate -> PPi + H+ + AMP + Acetyl-CoA | cytosol | 6.2.1.1 | - | -
ATP:acetate adenylyltransferase | ATP + Acetate -> PPi + Acetyl adenylate | cytosol | 6.2.1.1 | - | -
acetyl adenylate:CoA acetyltransferase | CoA + Acetyl adenylate -> H+ + AMP + Acetyl-CoA | cytosol | 6.2.1.1 | - | -
3-aminopropanal:NAD+ oxidoreductase | 2 H+ + NADH + beta-Alanine <-> H2O + NAD + 3-Aminopropanal | cytosol | 1.2.1.3, 1.1.1.70 | MGYG000313261_28_11384_9966 | -
Glycerol:NAD+ oxidoreductase | NAD + Glycerol <-> H+ + NADH + D-Glyceraldehyde | cytosol | 1.1.1.1 | MGYG000313261_28_13721_12576 | -
D-Glyceraldehyde:NAD+ oxidoreductase | H2O + NAD + D-Glyceraldehyde -> 2 H+ + NADH + Glycerate | cytosol | 1.2.1.3, 1.1.1.70 | MGYG000313261_28_11384_9966 | -
4-Aminobutyraldehyde:NAD+ oxidoreductase | H2O + NADP + 4-Aminobutanal -> 2 H+ + NADPH + GABA | cytosol | 1.2.1.3, 1.1.1.70 | MGYG000313261_28_11384_9966 | -
Retinol:NAD+ oxidoreductase | NAD + Retinol <-> H+ + NADH + Retinal | cytosol | 1.1.1.1 | MGYG000313261_28_13721_12576 | -
Propane-1,3-diol:NAD+ 1-oxidoreductase | H+ + NADH + Propanal <-> NAD + Optal | cytosol | 1.1.1.1 | MGYG000313261_28_13721_12576 | -
4-aminobutanal:NAD+ 1-oxidoreductase | H2O + NAD + 4-Aminobutanal -> 2 H+ + NADH + GABA | cytosol | 1.2.1.3, 1.1.1.70 | MGYG000313261_28_11384_9966 | -
Phenylethylalcohol:NAD+ oxidoreductase | NAD + 2-phenylethanol <-> H+ + NADH + alpha-Tolualdehyde | cytosol | 1.1.1.1 | MGYG000313261_28_13721_12576 | -
Indole-3-acetaldehyde:NAD+ oxidoreductase | H2O + NAD + Indoleacetaldehyde <-> 2 H+ + NADH + Indoleacetate | cytosol | 1.2.1.3, 1.1.1.70 | MGYG000313261_28_11384_9966 | -
2-Propyn-1-al:NAD+ oxidoreductase | H2O + NAD + 2-Propyn-1-al <-> 2 H+ + NADH + Propynoate | cytosol | 1.2.1.3, 1.1.1.70 | MGYG000313261_28_11384_9966 | -
D-Glucuronolactone:NAD+ oxidoreductase | 2 H2O + NAD + Glucurone -> 3 H+ + NADH + D-Glucarate | cytosol | 1.2.1.3, 1.1.1.70 | MGYG000313261_28_11384_9966 | -
4-Trimethylammoniobutanal:NAD+ 1-oxidoreductase | H2O + NAD + 4-Trimethylammoniobutanal <-> 2 H+ + NADH + gamma-butyrobetaine | cytosol | 1.2.1.3, 1.1.1.70 | MGYG000313261_28_11384_9966 | -
3,4-Dihydroxyphenylacetaldehyde:NAD+ oxidoreductase | H2O + NAD + Protocatechuatealdehyde <-> 2 H+ + NADH + Homoprotocatechuate | cytosol | 1.2.1.3, 1.1.1.70 | MGYG000313261_28_11384_9966 | -
(S)-Methylmalonate semialdehyde:NAD+ oxidoreductase | H2O + NAD + 3-Oxo-2-methylpropanoate <-> 2 H+ + NADH + Methylmalonate | cytosol | 1.2.1.3, 1.1.1.70 | MGYG000313261_28_11384_9966 | -
Imidazole acetaldehyde:NAD+ oxidoreductase | H2O + NAD + Imidazole acetaldehyde <-> 2 H+ + NADH + 4-Imidazoleacetate | cytosol | 1.2.1.3, 1.1.1.70 | MGYG000313261_28_11384_9966 | -
4-Hydroxyphenylethanol:NAD+ oxidoreductase | NAD + Tyrosol <-> H+ + NADH + 4-Hydroxyphenylacetaldehyde | cytosol | 1.1.1.1 | MGYG000313261_28_13721_12576 | -
rxn03282 | NAD + 5beta-Cholestane-3alpha,7alpha,26-triol <-> H+ + NADH + 3alpha,7alpha-Dihydroxy-5beta-cholestan-26-al | cytosol | 1.1.1.1 | MGYG000313261_28_13721_12576 | -
3alpha,7alpha-Dihydroxy-5beta-cholestan-26-al:NAD+ oxidoreductase | H2O + NAD + 3alpha,7alpha-Dihydroxy-5beta-cholestan-26-al <-> 2 H+ + NADH + 3alpha,7alpha-Dihydroxy-5beta-cholestanate | cytosol | 1.2.1.3, 1.1.1.70 | MGYG000313261_28_11384_9966 | -
3,4-Dihydroxyphenylethyleneglycol:NAD+ oxidoreductase | NAD + 3,4-Dihydroxyphenylethyleneglycol <-> H+ + NADH + 3,4-Dihydroxymandelaldehyde | cytosol | 1.1.1.1 | MGYG000313261_28_13721_12576 | -
3,4-Dihydroxymandelaldehyde:NAD+ oxidoreductase | H2O + NAD + 3,4-Dihydroxymandelaldehyde <-> 2 H+ + NADH + Dihydroxymandelic acid | cytosol | 1.2.1.3, 1.1.1.70 | MGYG000313261_28_11384_9966 | -
3-Methoxy-4-hydroxyphenylglycolaldehyde:NAD+ oxidoreductase | H2O + NAD + 3-Methoxy-4-hydroxyphenylglycolaldehyde <-> 2 H+ + NADH + Vanillylmandelic acid | cytosol | 1.2.1.3, 1.1.1.70 | MGYG000313261_28_11384_9966 | -
5-Hydroxyindoleacetaldehyde:NAD+ oxidoreductase | H2O + NAD + 5-Hydroxyindoleacetaldehyde <-> 2 H+ + NADH + 5-Hydroxyindoleacetate | cytosol | 1.2.1.3, 1.1.1.70 | MGYG000313261_28_11384_9966 | -
N4-Acetylaminobutanal:NAD+ oxidoreductase | H2O + NAD + N4-Acetylaminobutanal <-> 2 H+ + NADH + 4-Acetamidobutanoate | cytosol | 1.2.1.3, 1.1.1.70 | MGYG000313261_28_11384_9966 | -
Chloroacetaldehyde:NAD+ oxidoreductase | H2O + NAD + 2-Chloroethanal <-> 2 H+ + NADH + Chloroacetic acid | cytosol | 1.2.1.3, 1.1.1.70 | MGYG000313261_28_11384_9966 | -
3-Methylbutanol:NAD(P) oxidoreductase | NAD + Isoamyl alcohol <-> H+ + NADH + 3-Methylbutanal | cytosol | 1.1.1.1 | MGYG000313261_28_13721_12576 | -
Aldehyde:NAD+ oxidoreductase | H2O + NAD + Perillaldehyde <-> 2 H+ + NADH + Perillic acid | cytosol | 1.2.1.3, 1.1.1.70 | MGYG000313261_28_11384_9966 | -
1-hydroxymethylnaphthalene:NAD+ oxidoreductase | NAD + 1-Naphthalenemethanol <-> H+ + NADH + 1-Naphthaldehyde | cytosol | 1.1.1.1 | MGYG000313261_28_13721_12576 | -
(2-naphthyl)methanol:NAD+ oxidoreductase | NAD + (2-Naphthyl)methanol <-> H+ + NADH + 2-Naphthaldehyde | cytosol | 1.1.1.1 | MGYG000313261_28_13721_12576 | -
Trichloroethanol:NAD+ oxidoreductase | H+ + NADH + Chloral hydrate -> H2O + NAD + Trichloroethanol | cytosol | 1.1.1.1 | MGYG000313261_28_13721_12576 | -
1-octanal dehydrogenase (NAD+) | H2O + NAD + octanal <-> 2 H+ + NADH + octanoate | cytosol | 1.2.1.3, 1.1.1.70 | MGYG000313261_28_11384_9966 | -
fatty aldehyde dehydrogenase | H2O + NAD + 1-Octanal <-> 2 H+ + NADH + octanoate | cytosol | 1.2.1.3, 1.1.1.70 | MGYG000313261_28_11384_9966 | -
alcophosphamide:NAD+ oxidoreductase | H+ + NADH + Aldophosphamide <-> NAD + Alcophosphamide | cytosol | 1.1.1.1 | MGYG000313261_28_13721_12576 | -
2-phenyl-1,3-propanediol monocarbamate:NAD+ oxidoreductase | NAD + 2-Phenyl-1,3-propanediol monocarbamate <-> H+ + NADH + 3-Carbamoyl-2-phenylpropionaldehyde | cytosol | 1.1.1.1 | MGYG000313261_28_13721_12576 | -
4-hydroxy-5-phenyltetrahydro-1,3-oxazin-2-one:NAD+ oxidoreductase | NAD + 4-Hydroxy-5-phenyltetrahydro-1,3-oxazin-2-one <-> H+ + NADH + 5-Phenyl-1,3-oxazinane-2,4-dione | cytosol | 1.1.1.1 | MGYG000313261_28_13721_12576 | -
trans-3-Chloro-2-propene-1-ol:NAD+ oxidoreductase | NAD + trans-3-Chloro-2-propene-1-ol <-> H+ + NADH + 3-Chloroallyl aldehyde | cytosol | 1.1.1.1 | MGYG000313261_28_13721_12576 | -
cis-3-Chloro-2-propene-1-ol:NAD+ oxidoreductase | NAD + cis-3-Chloro-2-propene-1-ol <-> H+ + NADH + cis-3-Chloroallyl aldehyde | cytosol | 1.1.1.1 | MGYG000313261_28_13721_12576 | -
3-Butyn-1-al:NAD+ oxidoreductase | H2O + NAD + 3-Butyn-1-al <-> 2 H+ + NADH + 3-Butynoate | cytosol | 1.2.1.3, 1.1.1.70 | MGYG000313261_28_11384_9966 | -

Genes: MGYG000313261_28_11384_9966, MGYG000313261_28_13721_12576

Subsystem: ethanol degradation II